. (ModelSEED/MicrobiomeNotebooks): Purine metabolism
Organism: Bacteroides cellulosilyticus DSM 14838
72 reactions and 59 genes.
The model file names no subsystems; reactions are grouped by the subsystem or pathway that their identifiers have in BiGG, VMH, KEGG or MetaCyc, so a group may be only a fragment of its pathway.

1. XTP pyrophosphohydrolase (rxn01962_c0), EC 3.6.1.-, 3.6.1.19, 3.6.1.66
   H2O + XTP → PPi + 2 H+ + XMP  (cytosol)
   Genes: EHKDKA_05740

2. Xanthosine-5'-phosphate:L-glutamine amido-ligase (AMP-forming) (rxn00917_c0), EC 6.3.5.2
   H2O + ATP + L-Glutamine + XMP → PPi + AMP + L-Glutamate + 3 H+ + GMP  (cytosol)
   Genes: EHKDKA_10675 or EHKDKA_12330 or EHKDKA_10675 or EHKDKA_12330

3. Guanosine 5'-monophosphate phosphohydrolase (rxn00913_c0), EC 3.1.3.5
   H2O + GMP → Phosphate + Guanosine  (cytosol)
   Genes: EHKDKA_02010 or EHKDKA_02015 or EHKDKA_21525 or EHKDKA_10925

4. guanosine:phosphate alpha-D-ribosyltransferase (rxn01548_c0), EC 2.4.2.1, 2.4.2.15
   Phosphate + Guanosine ⇌ Guanine + Ribose 1-phosphate  (cytosol)
   Genes: EHKDKA_14390 or EHKDKA_24980

5. GMP:diphosphate 5-phospho-alpha-D-ribosyltransferase (rxn00915_c0), EC 2.4.2.22, 2.4.2.7, 2.4.2.8
   PRPP + Guanine → PPi + H+ + GMP  (cytosol)
   Genes: EHKDKA_11970

6. ATP:GMP phosphotransferase (rxn00239_c0), EC 2.7.4.8
   ATP + H+ + GMP ⇌ ADP + GDP  (cytosol)
   Genes: EHKDKA_24520

7. Deoxyguanosine:orthophosphate ribosyltransferase (rxn01446_c0), EC 2.4.2.1, 2.4.2.4
   Phosphate + Deoxyguanosine ⇌ Guanine + deoxyribose-1-phosphate  (cytosol)
   Genes: EHKDKA_14390 or EHKDKA_24980

8. Guanine aminohydrolase (rxn01225_c0), EC 3.5.4.3
   H2O + H+ + Guanine → NH3 + XAN  (cytosol)
   Genes: EHKDKA_05225 or EHKDKA_22295 or EHKDKA_22610

9. Xanthosine ribohydrolase (rxn01545_c0), EC 3.2.2.1, 3.2.2.8
   H2O + Xanthosine ⇌ D-Ribose + XAN  (cytosol)
   Genes: EHKDKA_05075

10. Inosine ribohydrolase (rxn01299_c0), EC 3.2.2.1, 3.2.2.2, 3.2.2.8
   H2O + Inosine ⇌ D-Ribose + HYXN  (cytosol)
   Genes: EHKDKA_05075

11. Guanosine ribohydrolase (rxn01226_c0), EC 3.2.2.1, 3.2.2.8
   H2O + Guanosine ⇌ D-Ribose + Guanine  (cytosol)
   Genes: EHKDKA_05075

12. IMP:diphosphate phospho-D-ribosyltransferase (rxn00836_c0), EC 2.4.2.8
   PRPP + HYXN → PPi + H+ + IMP  (cytosol)
   Genes: EHKDKA_11970

13. IMP:L-aspartate ligase (GDP-forming) (rxn00838_c0), EC 6.3.4.4
   GTP + L-Aspartate + IMP → Phosphate + GDP + 2 H+ + Adenylosuccinate  (cytosol)
   Genes: EHKDKA_24840

14. N6-(1,2-dicarboxyethyl)AMP AMP-lyase (fumarate-forming) (rxn00800_c0), EC 4.3.2.2
   Adenylosuccinate ⇌ AMP + Fumarate  (cytosol)
   Genes: EHKDKA_01380 or EHKDKA_01380

15. 1-(5'-Phosphoribosyl)-5-amino-4-(N-succinocarboxamide)-imidazole AMP-lyase (rxn03136_c0), EC 4.3.2.2
   SAICAR ⇌ H+ + Fumarate + AICAR  (cytosol)
   Genes: EHKDKA_01380

16. 1-(5'-Phosphoribosyl)-5-amino-4-imidazolecarboxamide:pyrophosphate phosphoribosyltransferase (rxn03039_c0), EC 2.4.2.7
   PPi + H+ + AICAR ⇌ PRPP + 5-Amino-4-imidazolecarboxyamide  (cytosol)
   Genes: EHKDKA_04955

17. AMP:diphosphate phospho-D-ribosyltransferase (rxn00139_c0), EC 2.4.2.7, 2.4.2.8
   PRPP + Adenine → PPi + AMP + H+  (cytosol)
   Genes: EHKDKA_04955

18. 5-phosphoribosylamine:diphosphate phospho-alpha-D-ribosyltransferase (glutamate-amidating) (rxn00790_c0), EC 2.4.2.14
   H2O + L-Glutamine + PRPP → PPi + L-Glutamate + H+ + 5-Phosphoribosylamine  (cytosol)
   Genes: EHKDKA_07720 or EHKDKA_13110 or EHKDKA_18030

19. 5-Phospho-D-ribosylamine:glycine ligase (ADP-forming) (rxn02895_c0), EC 6.3.4.13
   ATP + Glycine + 5-Phosphoribosylamine → ADP + Phosphate + H+ + GAR  (cytosol)
   Genes: EHKDKA_06410

20. 10-Formyltetrahydrofolate:5'-phosphoribosylglycinamide formyltransferase (rxn03004_c0), EC 2.1.2.2
   10-Formyltetrahydrofolate + GAR ⇌ H+ + Tetrahydrofolate + N-Formyl-GAR  (cytosol)
   Genes: EHKDKA_04120

21. 10-Formyltetrahydrofolate:5'-phosphoribosyl-5-amino-4-imidazolecarboxamide formyltransferase (rxn03137_c0), EC 2.1.2.3
   10-Formyltetrahydrofolate + AICAR ⇌ Tetrahydrofolate + FAICAR  (cytosol)
   Genes: EHKDKA_09525 or EHKDKA_10965

22. IMP 1,2-hydrolase (decyclizing) (rxn00832_c0), EC 2.1.2.3, 3.5.4.10
   H2O + IMP ⇌ FAICAR  (cytosol)
   Genes: EHKDKA_09525

23. 5'-Phosphoribosylformylglycinamide:L-glutamine amido-ligase (ADP-forming) (rxn03084_c0), EC 6.3.5.3
   H2O + ATP + L-Glutamine + N-Formyl-GAR → ADP + Phosphate + L-Glutamate + H+ + 5'-Phosphoribosylformylglycinamidine  (cytosol)
   Genes: EHKDKA_24145 and EHKDKA_24145

24. 2-(Formamido)-N1-(5-phosphoribosyl)acetamidine cyclo-ligase (ADP-forming) (rxn02937_c0), EC 6.3.3.1
   ATP + 5'-Phosphoribosylformylglycinamidine → ADP + Phosphate + H+ + AIR  (cytosol)
   Genes: EHKDKA_11870

25. XMP:pyrophosphate phosphoribosyltransferase (rxn01544_c0), EC 2.4.2.22, 2.4.2.8
   PRPP + XAN → PPi + H+ + XMP  (cytosol)
   Genes: EHKDKA_20530

26. Xanthosine 5'-phosphate phosphohydrolase (rxn01961_c0), EC 3.1.3.5
   H2O + XMP → Phosphate + Xanthosine  (cytosol)
   Genes: EHKDKA_02010 or EHKDKA_02015 or EHKDKA_21525 or EHKDKA_10925

27. Xanthosine:orthophosphate ribosyltransferase (rxn01649_c0), EC 2.4.2.-, 2.4.2.1
   Phosphate + Xanthosine ⇌ XAN + Ribose 1-phosphate  (cytosol)
   Genes: EHKDKA_14390 or EHKDKA_24980

28. inosine:phosphate alpha-D-ribosyltransferase (rxn01358_c0), EC 2.4.2.1, 2.4.2.15
   Phosphate + Inosine ⇌ HYXN + Ribose 1-phosphate  (cytosol)
   Genes: EHKDKA_14390 or EHKDKA_24980

29. Deoxyinosine:orthophosphate ribosyltransferase (rxn01985_c0), EC 2.4.2.1, 2.4.2.4
   Phosphate + Deoxyinosine ⇌ HYXN + deoxyribose-1-phosphate  (cytosol)
   Genes: EHKDKA_14390 or EHKDKA_24980

30. Deoxyadenosine:orthophosphate ribosyltransferase (rxn01859_c0), EC 2.4.2.1
   Phosphate + Deoxyadenosine ⇌ Adenine + deoxyribose-1-phosphate  (cytosol)
   Genes: EHKDKA_14390 or EHKDKA_24980

31. AMP phosphoribohydrolase (rxn00131_c0), EC 3.2.2.4
   H2O + AMP ⇌ ribose-5-phosphate + Adenine  (cytosol)
   Genes: EHKDKA_18440

32. Adenosine:phosphate alpha-D-ribosyltransferase (rxn01138_c0), EC 2.4.2.1
   Phosphate + Adenosine ⇌ Adenine + Ribose 1-phosphate  (cytosol)
   Genes: EHKDKA_14390 or EHKDKA_24980

33. IMP:NAD+ oxidoreductase (rxn00834_c0), EC 1.1.1.205
   H2O + NAD + IMP ⇌ NADH + H+ + XMP  (cytosol)
   Genes: EHKDKA_01455

34. Inosine 5'-monophosphate phosphohydrolase (rxn00831_c0), EC 3.1.3.5, 3.1.3.99
   H2O + IMP → Phosphate + Inosine  (cytosol)
   Genes: EHKDKA_02010 or EHKDKA_02015 or EHKDKA_21525 or EHKDKA_10925

35. guanosine-3',5'-bis(diphosphate) 3'-diphosphohydrolase (rxn00242_c0), EC 3.1.7.2
   H2O + Guanosine 3',5'-bis(diphosphate) → PPi + GDP  (cytosol)
   Genes: EHKDKA_10875 or EHKDKA_14115

36. ATP:AMP phosphotransferase (rxn00097_c0), EC 2.7.4.3
   ATP + AMP + H+ ⇌ 2 ADP  (cytosol)
   Genes: EHKDKA_11965 or EHKDKA_18185

37. 2'-Deoxyguanosine 5'-triphosphate:oxydized-thioredoxin 2'-oxidoreductase (rxn05234_c0), EC 1.17.4.2
   GTP + trdrd → H2O + dGTP + trdox  (cytosol)
   Genes: EHKDKA_16010 or EHKDKA_17690

38. dGTP:pyruvate 2-O-phosphotransferase (rxn01354_c0), EC 2.7.1.40
   Pyruvate + dGTP ⇌ Phosphoenolpyruvate + H+ + dGDP  (cytosol)
   Genes: EHKDKA_07290

39. dATP:pyruvate 2-O-phosphotransferase (rxn00840_c0), EC 2.7.1.40
   Pyruvate + dATP ⇌ Phosphoenolpyruvate + H+ + dADP  (cytosol)
   Genes: EHKDKA_07290

40. ATP:dAMP phosphotransferase (rxn01127_c0), EC 2.7.4.11, 2.7.4.3
   ATP + H+ + dAMP ⇌ ADP + dADP  (cytosol)
   Genes: EHKDKA_11965 or EHKDKA_18185

41. ATP:dADP phosphotransferase (rxn00839_c0), EC 2.7.4.6
   ATP + dADP ⇌ ADP + dATP  (cytosol)
   Genes: EHKDKA_13510

42. ATP:(d)GMP phosphotransferase (rxn01509_c0), EC 2.7.4.12, 2.7.4.8
   ATP + H+ + dGMP ⇌ ADP + dGDP  (cytosol)
   Genes: EHKDKA_24520

43. ATP:dGDP phosphotransferase (rxn01353_c0), EC 2.7.4.6
   ATP + dGDP ⇌ ADP + dGTP  (cytosol)
   Genes: EHKDKA_13510

44. dGTP triphosphohydrolase (rxn01352_c0), EC 3.1.5.1
   H2O + dGTP ⇌ Deoxyguanosine + Triphosphate  (cytosol)
   Genes: EHKDKA_03385 or EHKDKA_20180 or EHKDKA_20185

45. 2'-Deoxyguanosine 5'-triphosphate diphosphohydrolase (rxn01351_c0), EC 3.6.1.-, 3.6.1.19
   H2O + dGTP → PPi + 2 H+ + dGMP  (cytosol)
   Genes: EHKDKA_13395

46. 2'-Deoxyguanosine 5'-monophosphate phosphohydrolase (rxn01445_c0), EC 3.1.3.5
   H2O + dGMP → Phosphate + Deoxyguanosine  (cytosol)
   Genes: EHKDKA_02010 or EHKDKA_02015 or EHKDKA_21525 or EHKDKA_10925

47. ATP:GDP phosphotransferase (rxn00237_c0), EC 2.7.4.6
   ATP + GDP ⇌ ADP + GTP  (cytosol)
   Genes: EHKDKA_13510

48. Adenosine 5'-monophosphate phosphohydrolase (rxn00132_c0), EC 3.1.3.5
   H2O + AMP → Phosphate + Adenosine  (cytosol)
   Genes: EHKDKA_02010 or EHKDKA_02015 or EHKDKA_21525 or EHKDKA_10925

49. ATP:adenosine 5'-phosphotransferase (rxn00134_c0), EC 2.7.1.20, 2.7.1.74
   ATP + Adenosine → ADP + AMP + H+  (cytosol)
   Genes: EHKDKA_07735

50. 5-carboxyamino-1-(5-phospho-D-ribosyl)imidazole carboxymutase (rxn05115_c0), EC 5.4.99.18
   5-phosphoribosyl-5-carboxyaminoimidazole ⇌ 5'-Phosphoribosyl-4-carboxy-5-aminoimidazole  (cytosol)
   Genes: EHKDKA_07805

51. 1-(5-Phosphoribosyl)-5-amino-4-carboxyimidazole:L-aspartate ligase (ADP-forming) (rxn03147_c0), EC 6.3.2.6
   ATP + L-Aspartate + 5'-Phosphoribosyl-4-carboxy-5-aminoimidazole → ADP + Phosphate + H+ + SAICAR  (cytosol)
   Genes: EHKDKA_11920

52. ATP:IDP phosphotransferase (rxn00515_c0), EC 2.7.4.6
   ATP + IDP ⇌ ADP + ITP  (cytosol)
   Genes: EHKDKA_13510

53. Inosine 5'-triphosphate pyrophosphohydrolase (rxn00514_c0), EC 3.6.1.-, 3.6.1.19, 3.6.1.8
   H2O + ITP → PPi + 2 H+ + IMP  (cytosol)
   Genes: EHKDKA_05740

54. ADPribose ribophosphohydrolase (rxn00775_c0), EC 3.6.1.-, 3.6.1.13, 3.6.1.21
   H2O + ADPribose → AMP + 2 H+ + ribose-5-phosphate  (cytosol)
   Genes: EHKDKA_15105

55. 2'-Deoxyadenosine 5'-diphosphate:oxidized-thioredoxin 2'-oxidoreductase (rxn05231_c0), EC 1.17.4.1
   ADP + trdrd → H2O + dADP + trdox  (cytosol)
   Genes: EHKDKA_21655 or EHKDKA_21650

56. ATP:sulfate adenylyltransferase (rxn00379_c0), EC 2.7.7.4
   ATP + Sulfate ⇌ PPi + APS  (cytosol)
   Genes: EHKDKA_21985 and EHKDKA_21980

57. ATP:adenylylsulfate 3'-phosphotransferase (rxn00361_c0), EC 2.7.1.25
   ATP + APS → ADP + 3-phosphoadenylylsulfate + H+  (cytosol)
   Genes: EHKDKA_21980 or EHKDKA_21990

58. GTP:pyruvate 2-O-phosphotransferase (rxn00304_c0), EC 2.7.1.40
   Pyruvate + GTP → GDP + Phosphoenolpyruvate + H+  (cytosol)
   Genes: EHKDKA_07290

59. ATP:GTP 3'-diphosphotransferase (rxn00303_c0), EC 2.7.6.5
   ATP + GTP → AMP + 2 H+ + Guanosine 5'-triphosphate,3'-diphosphate  (cytosol)
   Genes: EHKDKA_19525 or EHKDKA_10875 or EHKDKA_10875

60. ATP diphosphate-lyase (cyclizing; 3',5'-cyclic-AMP-forming) (rxn00065_c0), EC 4.6.1.1
   ATP → PPi + H+ + cAMP  (cytosol)
   Genes: EHKDKA_03195 or EHKDKA_03195

61. 2',3'-Cyclic AMP 3'-nucleotidohydrolase (rxn02521_c0), EC 3.1.4.16
   H2O + 2',3'-Cyclic AMP → H+ + 3'-AMP  (cytosol)
   Genes: EHKDKA_21525

62. 2',3'-Cyclic GMP 3'-nucleotidohydrolase (rxn03483_c0), EC 3.1.4.16
   H2O + 2',3'-Cyclic GMP → H+ + Gp  (cytosol)
   Genes: EHKDKA_21525

63. GTP phosphohydrolase (vesicle-releasing) (rxn00241_c0), EC 3.6.1.15, 3.6.1.5, 3.6.5.1
   H2O + GTP → Phosphate + GDP + H+  (cytosol)
   Genes: EHKDKA_10390 and EHKDKA_10055

64. 2'-Deoxyadenosine 5'-monophosphate phosphohydrolase (rxn01507_c0), EC 3.1.3.5
   H2O + dAMP → Phosphate + Deoxyadenosine  (cytosol)
   Genes: EHKDKA_02010 or EHKDKA_02015 or EHKDKA_21525 or EHKDKA_10925

65. GTP diphosphohydrolase (diphosphate-forming) (rxn00301_c0), EC 3.6.1.19, 3.6.1.8
   H2O + GTP → PPi + 2 H+ + GMP  (cytosol)
   Genes: EHKDKA_13395

66. 2'-Deoxyguanosine 5'-diphosphate:oxidized-thioredoxin 2'-oxidoreductase (rxn05233_c0), EC 1.17.4.1
   GDP + trdrd → H2O + dGDP + trdox  (cytosol)
   Genes: EHKDKA_10520 or EHKDKA_14495 or EHKDKA_22735 or EHKDKA_22740 or (EHKDKA_21650 and EHKDKA_21655)

67. ATP diphosphohydrolase (diphosphate-forming) (rxn00063_c0), EC 3.6.1.8
   H2O + ATP → PPi + AMP + 2 H+  (cytosol)
   Genes: EHKDKA_13395

68. ATP:dIDP phosphotransferase (rxn02517_c0), EC 2.7.4.6
   ATP + dIDP ⇌ ADP + dITP  (cytosol)
   Genes: EHKDKA_13510

69. 2'-Deoxyinosine-5'-triphosphate pyrophosphohydrolase (rxn02518_c0), EC 3.6.1.-, 3.6.1.19
   H2O + dITP → PPi + 2 H+ + dIMP  (cytosol)
   Genes: EHKDKA_05740

70. 2'-Deoxyadenosine 5'-triphosphate:oxydized-thioredoxin 2'-oxidoreductase (rxn05232_c0), EC 1.17.4.2
   ATP + trdrd → H2O + dATP + trdox  (cytosol)
   Genes: EHKDKA_16010 or EHKDKA_17690

71. rxn04457 (rxn04457_c0)
   5-Hydroxy-2-oxo-4-ureido-2,5-dihydro-1H-imidazole-5-carboxylate → CO2 + (R)-Allantoin  (cytosol)

72. ATP hydrolysis (rxn00062_c0), EC 3.6.1.15, 3.6.1.3, 3.6.1.5
   ATP + H2O → ADP + Phosphate + H+  (cytosol)

Genes: EHKDKA_11970, EHKDKA_14390, EHKDKA_24980, EHKDKA_01380, EHKDKA_04955, EHKDKA_05740, EHKDKA_21980, EHKDKA_21990, EHKDKA_10875, EHKDKA_14115, EHKDKA_11965, EHKDKA_18185, EHKDKA_02010, EHKDKA_02015, EHKDKA_21525, EHKDKA_10925, EHKDKA_18440, EHKDKA_07290, EHKDKA_10675, EHKDKA_12330, EHKDKA_16010, EHKDKA_17690, EHKDKA_05075, EHKDKA_07720, EHKDKA_13110, EHKDKA_18030, EHKDKA_13510, EHKDKA_24840, EHKDKA_03385, EHKDKA_20180, EHKDKA_20185, EHKDKA_24520, EHKDKA_11920, EHKDKA_20530, EHKDKA_09525, EHKDKA_07805, EHKDKA_15105, EHKDKA_06410, EHKDKA_21655, EHKDKA_21650, EHKDKA_21985, EHKDKA_19525, EHKDKA_03195, EHKDKA_11870, EHKDKA_10965, EHKDKA_01455, EHKDKA_10390, EHKDKA_10055, EHKDKA_13395, EHKDKA_24145, EHKDKA_07735, EHKDKA_10520, EHKDKA_14495, EHKDKA_22735, EHKDKA_22740, EHKDKA_05225, EHKDKA_22295, EHKDKA_22610, EHKDKA_04120